One subsystem of LPL_RA11 (Devlin-Moyer/macaw), a genome-scale metabolic model of Lactiplantibacillus plantarum WCFS1: 10 reactions and 12 genes.

1. enolase;phosphoglycerate enolase;phosphopyruvate hydratase, EC 4.2.1.11
   2-phospho-D-glycerate <=> phosphoenolpyruvate + H2O  (system)
   Genes: lp_0792 or lp_1920

2. pyruvate kinase, EC 2.7.1.40
   ADP + phosphoenolpyruvate + H+ => ATP + pyruvate  (system)
   Genes: lp_1897

3. alpha-D-glucopyranose 6-kinase;ATP:D-glucose 6-phosphotransferase;glucokinase;hexokinase, EC 2.7.1.1, 2.7.1.2
   ATP + D-Glucose => ADP + D-glucose-6-phosphate + H+  (system)
   Genes: lp_1573

4. phosphoglucose isomerase;glucose-6-phosphate isomerase;Glucose-6-phosphate isomerase;glucose 6-phosphate isomerase;phosphohexose isomerase, EC 5.3.1.9
   D-glucose-6-phosphate <=> beta-D-fructofuranose 6-phosphate  (system)
   Genes: lp_2502

5. 6-phosphofructokinase;6-phosphofructose kinase, EC 2.7.1.11
   ATP + beta-D-fructofuranose 6-phosphate => ADP + fructose 1,6-bisphosphate + H+  (system)
   Genes: lp_1898

6. D-fructose-1,6-bisphosphate D-glyceraldehyde-3-phosphate-lyase (glycerone-phosphate-forming);fructose-bisphosphate aldolase;fructose bisphosphate aldolase;fructose-1,6-bisphosphate aldolase;fructose-1,6-biphosphate aldolase;fructose-1,6-phosphate aldolase, EC 4.1.2.13
   fructose 1,6-bisphosphate <=> glycerone phosphate + D-glyceraldehyde 3-phosphate  (system)
   Genes: lp_0330

7. triosephosphate isomerase;triose-phosphate isomerase;D-glyceraldehyde-3-phosphate aldose-ketose-isomerase;triose phosphate isomerase, EC 5.3.1.1
   D-glyceraldehyde 3-phosphate <=> glycerone phosphate  (system)
   Genes: lp_0791

8. glyceraldehyde-3-phosphate dehydrogenase;glyceraldehyde 3-phosphate dehydrogenase;NAD+-dependent glyceraldehyde-3-phosphate dehydrogenase;NAD-dependent glyceraldehyde-3-phosphate dehydrogenase, EC 1.2.1.12
   D-glyceraldehyde 3-phosphate + NAD+ + phosphate <=> 3-phospho-D-glyceroyl-phosphate + NADH + H+  (system)
   Genes: lp_0789

9. phosphoglycerate kinase;3-phosphoglycerate kinase, EC 2.7.2.3
   ATP + 3-phospho-D-glycerate <=> ADP + 3-phospho-D-glyceroyl-phosphate  (system)
   Genes: lp_0790

10. 2,3-bisphosphoglycerate-dependent phosphoglycerate mutase, EC 5.4.2.11
   2-phospho-D-glycerate <=> 3-phospho-D-glycerate  (system)
   Genes: lp_0597 or lp_3170

Genes: lp_1898, lp_0790, lp_0791, lp_0330, lp_2502, lp_0792, lp_1920, lp_1573, lp_1897, lp_0789, lp_0597, lp_3170

Subsystem: glycolysis III (from glucose)